One subsystem of BT (cumbof/muODE), a genome-scale metabolic model of an organism or community that the file does not name: 7 reactions and 3 genes.

1. (R)-Methylmalonyl-CoA CoA-carbonylmutase, EC 5.4.99.2
   L-methylmalonyl-CoA <-> Succinyl-CoA  (cytosol)
   Genes: CP092641_1_4839 and CP092641_1_4840

2. Methylmalonyl-CoA epimerase, EC 5.1.99.1
   L-methylmalonyl-CoA <-> D-methylmalonyl-CoA  (cytosol)

3. acyl-CoA oxidase (octadecanoyl-CoA), peroxisomal, EC 1.3.3.6
   H+ + O2 + strcoa -> H2O2 + (2E)-Octadecenoyl-CoA  (cytosol)
   Genes: CP092641_1_4629

4. acyl-CoA oxidase (hexadecanoyl-CoA), peroxisomal, EC 1.3.3.6
   O2 + Palmitoyl-CoA -> H2O2 + (2E)-Hexadecenoyl-CoA  (cytosol)
   Genes: CP092641_1_4629

5. acyl-CoA oxidase, EC 1.3.3.6
   O2 + Myristoyl-CoA -> H2O2 + (2E)-Tetradecenoyl-CoA  (cytosol)
   Genes: CP092641_1_4629

6. acyl-CoA oxidase (dodecanoyl-CoA), peroxisomal, EC 1.3.3.6
   O2 + Lauroyl-CoA -> H2O2 + (2E)-Dodecenoyl-CoA  (cytosol)
   Genes: CP092641_1_4629

7. acyl-CoA oxidase (decanoyl-CoA), peroxisomal, EC 1.3.3.6
   O2 + Decanoyl-CoA -> H2O2 + (2E)-Decenoyl-CoA  (cytosol)
   Genes: CP092641_1_4629

Genes: CP092641_1_4839, CP092641_1_4840, CP092641_1_4629

Subsystem: crotonyl-CoA/ethylmalonyl-CoA/hydroxybutyryl-CoA cycle (engineered)